One subsystem of AGORA 1.03 Bacteroides sp. D22, a genome-scale metabolic model of Bacteroides sp. D22: 15 reactions and 17 genes.

1. Carbamoyl-Phosphate Synthase (Glutamine-Hydrolysing), EC 6.3.5.5
   2 ATP + L-glutamine + H2O + Bicarbonate -> 2 ADP + Carbamoyl phosphate + L-glutamate(1-) + 2 H+ + phosphate  (cytosol)
   Genes: (585544.3.peg.3355 and 585544.3.peg.3356) or 585544.3.peg.606

2. aspartate carbamoyltransferase, EC 2.1.3.2
   L-aspartate(1-) + Carbamoyl phosphate -> N-Carbamoyl-L-aspartate + H+ + phosphate  (cytosol)
   Genes: 585544.3.peg.1624

3. Dihydroorotase, EC 3.5.2.3
   (S)-dihydroorotate + H2O <-> N-Carbamoyl-L-aspartate + H+  (cytosol)
   Genes: 585544.3.peg.4254

4. CTP Synthase (Glutamine), EC 6.3.4.2
   ATP + L-glutamine + H2O + UTP -> ADP + CTP + L-glutamate(1-) + 2 H+ + phosphate  (cytosol)
   Genes: 585544.3.peg.3387

5. dihydoorotic acid dehydrogenase (quinone8)
   (S)-dihydroorotate + Ubiquinone-8 -> Orotate + Ubiquinol-8  (cytosol)
   Genes: 585544.3.peg.4529 and 585544.3.peg.4530

6. Orotidine-5-phosphate pyrophosphate phosphoribosyltransferase
   Orotate + 5-Phospho-alpha-D-ribose 1-diphosphate -> Orotidine 5-phosphate + Diphosphate  (cytosol)
   Genes: 585544.3.peg.2934

7. Orotidine-5-Phosphate Decarboxylase, EC 4.1.1.23
   H+ + Orotidine 5-phosphate -> CO2 + UMP  (cytosol)
   Genes: 585544.3.peg.2676

8. dihydroorotic acid (menaquinone-8)
   (S)-dihydroorotate + Menaquinone 8 -> Menaquinol 8 + Orotate  (cytosol)
   Genes: 585544.3.peg.4529 and 585544.3.peg.4530

9. Fumarate dependent DHORD, EC 1.3.98.1
   (S)-dihydroorotate + Fumarate -> Orotate + Succinate  (cytosol)

10. (S)-Dihydroorotateoxygen oxidoreductase, EC 1.3.99.11
   (S)-dihydroorotate + O2 -> Hydrogen peroxide + Orotate  (cytosol)
   Genes: 585544.3.peg.4529 and 585544.3.peg.4530

11. Uridine Kinase (ATP:Uridine), EC 2.7.1.213, 2.7.1.48
   ATP + Uridine -> ADP + H+ + UMP  (cytosol)
   Genes: 585544.3.peg.2742 or 585544.3.peg.4200

12. uridine kinase (GTP:Uridine), EC 2.7.1.48
   GTP + Uridine -> GDP + H+ + UMP  (cytosol)
   Genes: 585544.3.peg.2742 or 585544.3.peg.4200

13. Urik3, EC 2.7.1.48
   ITP(3-) + Uridine -> H+ + IDP(3-) + UMP  (cytosol)
   Genes: 585544.3.peg.2742 or 585544.3.peg.4200

14. uridine kinase (dTTP:Uridine)
   dTTP + Uridine -> dTDP + H+ + UMP  (cytosol)

15. yUMP synthetase
   alpha-D-Ribose 5-phosphate + uracil <-> H2O + Pseudouridine 5-phosphate  (cytosol)
   Genes: (585544.3.peg.1527 and 585544.3.peg.2915 and 585544.3.peg.3929) or (585544.3.peg.2695 and 585544.3.peg.3808)

Subsystem: Pyrimidine synthesis